One subsystem of Path2Models BMID000000142365, a genome-scale metabolic model of Escherichia coli LF82: 1 reaction and 1 gene.
The model assigns no subsystems; reactions are grouped by the KEGG pathway of their KEGG reaction, so a group may be only a fragment of its pathway. Arrows are two-way because the pipeline did not curate directions.

reaction | equation | compartment | EC | gene rule | PMID
MNXR17580_i | H2O + MNXM9339 ⇌ D-glucopyranuronate + MNXM9322 | intracellular | 3.2.1.31 | LF82_2368 | -

Subsystem: Glycosaminoglycan degradation